Nicotinate and nicotinamide metabolism in Streptococcus dysgalactiae subsp. equisimilis AC-2713
Subsystem of KBase model GCF_000317855.1, a genome-scale metabolic model of Streptococcus dysgalactiae subsp. equisimilis AC-2713. It holds 12 reactions and 8 genes.
The model file names no subsystems; reactions are grouped by the subsystem or pathway that their identifiers have in BiGG, VMH, KEGG or MetaCyc, so a group may be only a fragment of its pathway.

1. Nicotinamide ribonucleotide phosphohydrolase, EC 3.1.3.5
   H2O + Nicotinamide ribonucleotide → Phosphate + N-Ribosylnicotinamide  (cytosol)
   Genes: SDSE_RS14680

2. N-Ribosylnicotinamide:orthophosphate ribosyltransferase, EC 2.4.2.1
   Phosphate + N-Ribosylnicotinamide ⇌ H+ + Nicotinamide + Ribose 1-phosphate  (cytosol)
   Genes: (SDSE_RS16065 and SDSE_RS16060) or SDSE_RS16065

3. Nicotinamide amidohydrolase, EC 3.5.1.19, 3.5.1.4
   H2O + Nicotinamide → NH3 + Niacin  (cytosol)
   Genes: SDSE_RS19595

4. Nicotinate D-ribonucleoside:orthophosphate ribosyltransferase, EC 2.4.2.1
   Phosphate + Nicotinate D-ribonucleoside ⇌ H+ + Niacin + Ribose 1-phosphate  (cytosol)
   Genes: SDSE_RS16065 and SDSE_RS16060

5. Nicotinate D-ribonucleotide:diphosphate phosphoribosyltransferase, EC 2.4.2.11
   PPi + Nicotinate ribonucleotide ⇌ PRPP + Niacin  (cytosol)
   Genes: SDSE_RS19060

6. Nicotinate-nucleotide:pyrophosphate phosphoribosyltransferase (carboxylating), EC 2.4.2.19
   H+ + PRPP + Quinolinate → CO2 + PPi + Nicotinate ribonucleotide  (cytosol)

7. Nicotinate D-ribonucleotide phosphohydrolase, EC 3.1.3.5
   H2O + Nicotinate ribonucleotide → Phosphate + Nicotinate D-ribonucleoside  (cytosol)
   Genes: SDSE_RS14680

8. ATP:nicotinamide-nucleotide adenylyltransferase, EC 2.7.7.1, 2.7.7.18
   ATP + Nicotinate ribonucleotide ⇌ PPi + Deamido-NAD  (cytosol)
   Genes: SDSE_RS12445

9. deamido-NAD+:ammonia ligase (AMP-forming), EC 6.3.1.5, 6.3.5.1
   ATP + NH3 + Deamido-NAD → NAD + PPi + AMP + 2 H+  (cytosol)
   Genes: SDSE_RS19055

10. ATP:NAD+ 2'-phosphotransferase, EC 2.7.1.23
   ATP + NAD ⇌ NADP + ADP + H+  (cytosol)
   Genes: SDSE_RS14960

11. L-aspartate:NADP+ oxidoreductase (deaminating), EC 1.4.1.21
   NADP + L-Aspartate → NADPH + 2 H+ + Iminoaspartate  (cytosol)

12. glycerone phosphate:iminosuccinate alkyltransferase (cyclizing), EC 2.5.1.72
   Glycerone-phosphate + Iminoaspartate → 2 H2O + Phosphate + Quinolinate  (cytosol)